One subsystem of Model Exported from COBRA Toolbox (emilpaulitz/PCM), a genome-scale metabolic model of an organism or community that the file does not name: 7 reactions and 7 genes.

- O2, oxygen [chloroplast] + [FA0101] FA 18:3(9Z,12Z,15Z) [chloroplastMembrane] + 0.381636 prot_G00261 [chloroplast] -> [FA0200] FA 18:3;O2 [(9Z,11E,15Z)-(13S)-Hydroperoxyoctadeca-9,11,15-trienoate] [chloroplastMembrane]. 13-lipoperoxidase (EC 1.13.11.12), encoded by ATTaz_0_1G59320.
- [FA0200] FA 18:3;O2 [(9Z,11E,15Z)-(13S)-Hydroperoxyoctadeca-9,11,15-trienoate] [chloroplastMembrane] + 0.02522 prot_G01297 [chloroplast] -> [FA0200] FA 18:4;O [(9Z)-(13S)-12,13-Epoxyoctadeca-9,11,15-trienoate] [chloroplastMembrane] + H2O, water [chloroplast]. Allene oxide synthase (EC 4.2.1.92), encoded by ATTaz_0_5G41750.
- [FA0200] FA 18:4;O [(9Z)-(13S)-12,13-Epoxyoctadeca-9,11,15-trienoate] [chloroplastMembrane] + 0.0862074 prot_G00933 [chloroplast] -> [FA0201] FA 18:4;O [(15Z)-12-Oxophyto-10,15-dienoate] [chloroplastMembrane]. Allene oxide cyclase (EC 5.3.99.6), encoded by ATTaz_0_3G34740.
- [FA0200] FA 18:4;O [(9Z)-(13S)-12,13-Epoxyoctadeca-9,11,15-trienoate] [chloroplastMembrane] + 0.0854074 prot_G00790 [chloroplast] -> [FA0201] FA 18:4;O [(15Z)-12-Oxophyto-10,15-dienoate] [chloroplastMembrane]. Allene oxide cyclase (EC 5.3.99.6), encoded by ATTaz_0_3G34750.
- [FA0200] FA 18:4;O [(9Z)-(13S)-12,13-Epoxyoctadeca-9,11,15-trienoate] [chloroplastMembrane] + 0.0878444 prot_G00688 [chloroplast] -> [FA0201] FA 18:4;O [(15Z)-12-Oxophyto-10,15-dienoate] [chloroplastMembrane]. Allene oxide cyclase (EC 5.3.99.6), encoded by ATTaz_0_3G34760.
- O2, oxygen [chloroplast] + [FA0101] FA 18:3(9Z,12Z,15Z) [chloroplastMembrane] + 0.382656 prot_G00150 [chloroplast] -> [FA0200] FA 18:3;O2 [(9Z,11E,15Z)-(13S)-Hydroperoxyoctadeca-9,11,15-trienoate] [chloroplastMembrane]. 13-lipoperoxidase (EC 1.13.11.12), encoded by ATTaz_0_1G63960.
- O2, oxygen [chloroplast] + [FA0101] FA 18:3(9Z,12Z,15Z) [chloroplastMembrane] + 0.372248 prot_G00702 [chloroplast] -> [FA0200] FA 18:3;O2 [(9Z,11E,15Z)-(13S)-Hydroperoxyoctadeca-9,11,15-trienoate] [chloroplastMembrane]. 13-lipoperoxidase (EC 1.13.11.12), encoded by ATTaz_0_3G41330.

Subsystem: oxylipin metabolism